# Metabolic pathways - Desulfomicrobium sp. ZS1 (part 5 of 6)
KEGG pathway desu01100
Organism: Desulfomicrobium sp. ZS1 (Prokaryotes > Bacteria > Thermodesulfobacteriota > Desulfomicrobium)
Projected from a reference pathway through KEGG orthologs, so not all of it need apply to this organism.

Further reactions:
- D-Ribose 5-phosphate + D-Glyceraldehyde 3-phosphate + L-Glutamine <=> Pyridoxal phosphate. D-Ribose 5-phosphate + D-Glyceraldehyde 3-phosphate + L-Glutamine <=> Pyridoxal phosphate + L-Glutamate + 3 H2O + Orthophosphate (R10089, EC 4.3.3.6). Catalysed by pyridoxal 5'-phosphate synthase pdxS subunit: pdxS (NLA06_00200); pyridoxal 5'-phosphate synthase pdxT subunit: pdxT (NLA06_00205).
- 2-Oxoadipate <=> Glutaryl-CoA. 2-Oxoadipate + CoA + NAD+ <=> Glutaryl-CoA + CO2 + NADH + H+ (R01933, EC 1.2.1.-). Catalysed by dihydrolipoyl dehydrogenase: NLA06_02945, lpdA.
- Malonyl-[acyl-carrier protein] + Hexadecanoyl-[acp] <=> 3-Oxostearoyl-[acp]. Hexadecanoyl-[acp] + Malonyl-[acyl-carrier protein] <=> 3-Oxostearoyl-[acp] + Acyl-carrier protein + CO2 (R07762, EC 2.3.1.179). Catalysed by 3-oxoacyl-[acyl-carrier-protein] synthase II: fabF, NLA06_07670.
- 3-Oxostearoyl-[acp] <=> (3R)-3-Hydroxyoctadecanoyl-[acyl-carrier protein]. 3-Oxostearoyl-[acp] + NADPH + H+ <=> (3R)-3-Hydroxyoctadecanoyl-[acyl-carrier protein] + NADP+ (R07763, EC 1.1.1.100). Catalysed by 3-oxoacyl-[acyl-carrier protein] reductase: fabG, NLA06_07660.
- (3R)-3-Hydroxyoctadecanoyl-[acyl-carrier protein] <=> (2E)-Octadecenoyl-[acp]. (3R)-3-Hydroxyoctadecanoyl-[acyl-carrier protein] <=> (2E)-Octadecenoyl-[acp] + H2O (R07764, EC 2.3.1.-, 4.2.1.-). Catalysed by 3-hydroxyacyl-[acyl-carrier-protein] dehydratase: fabZ.
- (2E)-Octadecenoyl-[acp] <=> Octadecanoyl-[acyl-carrier protein]. (2E)-Octadecenoyl-[acp] + NADH + H+ <=> Octadecanoyl-[acyl-carrier protein] + NAD+ (R07765, EC 1.3.1.9). Catalysed by enoyl-[acyl-carrier protein] reductase I: NLA06_11320.
- Octanoic acid <=> [Lipoyl-carrier protein E2]-N6-octanoyl-L-lysine. ATP + Octanoic acid + Lipoyl-carrier protein E2 <=> [Lipoyl-carrier protein E2]-N6-octanoyl-L-lysine + AMP + Diphosphate (R12429, EC 6.3.1.20). Catalysed by lipoate---protein ligase: NLA06_04365.
- Retinol <=> Retinal. Retinol + NAD+ <=> Retinal + NADH + H+ (R02124, EC 1.1.1.1). Catalysed by alcohol dehydrogenase: NLA06_03885, NLA06_16515.
- CoA <=> Acyl-carrier protein. CoA + Apo-[acyl-carrier protein] <=> Adenosine 3',5'-bisphosphate + Acyl-carrier protein (R01625, EC 2.7.8.7). Catalysed by holo-[acyl-carrier protein] synthase: NLA06_11090.
- Pantetheine 4'-phosphate <=> Dephospho-CoA. Dephospho-CoA + H2O <=> Pantetheine 4'-phosphate + AMP (R03036, EC 3.6.1.9). Catalysed by nucleoside triphosphate diphosphatase: mazG (NLA06_10345).
- Propanoyl-CoA <=> Propanoyl phosphate. Propanoyl-CoA + Orthophosphate <=> Propanoyl phosphate + CoA (R00921, EC 2.3.1.8). Catalysed by phosphate acetyltransferase: pta.
- Fumarate <=> L-Aspartate. L-Aspartate <=> Fumarate + Ammonia (R00490, EC 4.3.1.1). Catalysed by aspartate ammonia-lyase: aspA (NLA06_17240).
- L-Glutamate <=> L-Glutamine. L-Glutamine + H2O <=> L-Glutamate + Ammonia (R00256, EC 3.5.1.2, 6.3.5.5). Catalysed by carbamoyl-phosphate synthase large subunit: carB; carbamoyl-phosphate synthase small subunit: carA; phosphoribosylformylglycinamidine synthase subunit PurQ / glutaminase: NLA06_12160.
- 2-Oxoglutaramate <=> 2-Oxoglutarate. 2-Oxoglutaramate + H2O <=> 2-Oxoglutarate + Ammonia (R00269, EC 3.5.1.3). Catalysed by omega-amidase: NLA06_03745.
- L-Glutamate <=> D-Glutamate (R00260, EC 5.1.1.3). Catalysed by glutamate racemase: murI (NLA06_06805).
- 2-Oxoglutarate <=> L-Glutamate. 2 L-Glutamate + NADP+ <=> L-Glutamine + 2-Oxoglutarate + NADPH + H+ (R00114, EC 1.4.1.13). Catalysed by glutamate synthase (NADPH) large chain: NLA06_05640, NLA06_06880; glutamate synthase (NADPH) small chain: gltA, NLA06_03195.
- L-Glutamate <=> (S)-1-Pyrroline-5-carboxylate. (S)-1-Pyrroline-5-carboxylate + NAD+ + 2 H2O <=> L-Glutamate + NADH + H+ (R00707, EC 1.2.1.88). Catalysed by RHH-type transcriptional regulator, proline utilization regulon repressor / proline dehydrogenase / delta 1-pyrroline-5-carboxylate dehydrogenase: pruA.
- (4R)-4-Hydroxy-2-oxoglutarate <=> L-erythro-4-Hydroxyglutamate. L-erythro-4-Hydroxyglutamate + 2-Oxoglutarate <=> (4R)-4-Hydroxy-2-oxoglutarate + L-Glutamate (R05052, EC 2.6.1.1). Catalysed by aspartate aminotransferase: NLA06_14900; aspartate aminotransferase: NLA06_16405.
- L-erythro-4-Hydroxyglutamate <=> L-1-Pyrroline-3-hydroxy-5-carboxylate. L-1-Pyrroline-3-hydroxy-5-carboxylate + NAD+ + 2 H2O <=> L-erythro-4-Hydroxyglutamate + NADH + H+ (R04444, EC 1.2.1.88). Catalysed by RHH-type transcriptional regulator, proline utilization regulon repressor / proline dehydrogenase / delta 1-pyrroline-5-carboxylate dehydrogenase: pruA.
- L-erythro-4-Hydroxyglutamate <=> L-1-Pyrroline-3-hydroxy-5-carboxylate. L-1-Pyrroline-3-hydroxy-5-carboxylate + NADP+ + 2 H2O <=> L-erythro-4-Hydroxyglutamate + NADPH + H+ (R04445, EC 1.2.1.88). Catalysed by RHH-type transcriptional regulator, proline utilization regulon repressor / proline dehydrogenase / delta 1-pyrroline-5-carboxylate dehydrogenase: pruA.
- L-erythro-4-Hydroxyglutamate <=> L-4-Hydroxyglutamate semialdehyde. L-erythro-4-Hydroxyglutamate + NADH + H+ <=> L-4-Hydroxyglutamate semialdehyde + NAD+ + H2O (R05051, EC 1.2.1.88). Catalysed by RHH-type transcriptional regulator, proline utilization regulon repressor / proline dehydrogenase / delta 1-pyrroline-5-carboxylate dehydrogenase: pruA.
- Glyoxylate <=> Glycolate. Glycolate + Acceptor <=> Glyoxylate + Reduced acceptor (R00476, EC 1.1.99.14). Catalysed by glycolate dehydrogenase FAD-linked subunit: NLA06_08410; glycolate dehydrogenase iron-sulfur subunit: NLA06_08405.
- Pyridoxine <=> Pyridoxine phosphate. ATP + Pyridoxine <=> ADP + Pyridoxine phosphate (R01909, EC 2.7.1.35). Catalysed by pyridoxine kinase: NLA06_08530.
- Glycine <=> L-2-Amino-3-oxobutanoic acid. Acetyl-CoA + Glycine <=> CoA + L-2-Amino-3-oxobutanoic acid (R00371, EC 2.3.1.29). Catalysed by glycine C-acetyltransferase: NLA06_13365.
- L-Threonine <=> L-2-Amino-3-oxobutanoic acid. L-Threonine + NAD+ <=> L-2-Amino-3-oxobutanoic acid + NADH + H+ (R01465, EC 1.1.1.103). Catalysed by threonine 3-dehydrogenase: tdh (NLA06_13360).
- Ammonia <=> Hydroxylamine. Ammonia + NAD+ + H2O <=> Hydroxylamine + NADH + H+ (R00143, EC 1.7.99.1). Catalysed by hydroxylamine reductase: hcp (NLA06_01935), hcp (NLA06_03190), hcp (NLA06_09630).
- Acetate <=> Acetyl-CoA. ATP + Acetate + CoA <=> ADP + Acetyl-CoA + Orthophosphate (R00229, EC 6.2.1.13). Catalysed by acetate---CoA ligase (ADP-forming): NLA06_00770.
- Acetate <=> Acetyl adenylate. ATP + Acetate <=> Diphosphate + Acetyl adenylate (R00316, EC 6.2.1.1). Catalysed by acetyl-CoA synthetase: acs, NLA06_12360.
- Acetyl adenylate <=> Acetyl-CoA. Acetyl adenylate + CoA <=> AMP + Acetyl-CoA (R00236, EC 6.2.1.1). Catalysed by acetyl-CoA synthetase: acs, NLA06_12360.
- Acetaldehyde <=> Phosphonoacetaldehyde. Phosphonoacetaldehyde + H2O <=> Acetaldehyde + Orthophosphate (R00747, EC 3.11.1.1). Catalysed by phosphonoacetaldehyde hydrolase: NLA06_05945.
- Methylphosphonate <=> alpha-D-Ribose 1-methylphosphonate 5-triphosphate. ATP + Methylphosphonate <=> alpha-D-Ribose 1-methylphosphonate 5-triphosphate + Adenine (R10185, EC 2.7.8.37). Catalysed by alpha-D-ribose 1-methylphosphonate 5-triphosphate synthase subunit PhnL: phnL (NLA06_04225); alpha-D-ribose 1-methylphosphonate 5-triphosphate synthase subunit PhnI: NLA06_04210; alpha-D-ribose 1-methylphosphonate 5-triphosphate synthase subunit PhnH: phnH (NLA06_04205); alpha-D-ribose 1-methylphosphonate 5-triphosphate synthase subunit PhnG: phnG (NLA06_04200).
- alpha-D-Ribose 1-methylphosphonate 5-triphosphate <=> alpha-D-Ribose 1-methylphosphonate 5-phosphate. alpha-D-Ribose 1-methylphosphonate 5-triphosphate + H2O <=> alpha-D-Ribose 1-methylphosphonate 5-phosphate + Diphosphate (R10186, EC 3.6.1.63). Catalysed by alpha-D-ribose 1-methylphosphonate 5-triphosphate diphosphatase: NLA06_04230, NLA06_04260.
- alpha-D-Ribose 1-methylphosphonate 5-phosphate <=> alpha-D-Ribose 1,2-cyclic phosphate 5-phosphate. alpha-D-Ribose 1-methylphosphonate 5-phosphate + S-Adenosyl-L-methionine + Reduced acceptor <=> alpha-D-Ribose 1,2-cyclic phosphate 5-phosphate + Methane + L-Methionine + 5'-Deoxyadenosine + Acceptor (R10204, EC 4.7.1.1). Catalysed by alpha-D-ribose 1-methylphosphonate 5-phosphate C-P lyase: NLA06_04215.
- D-Ribose 1,5-bisphosphate <=> 5-Phospho-alpha-D-ribose 1-diphosphate. D-Ribose 1,5-bisphosphate + ATP <=> 5-Phospho-alpha-D-ribose 1-diphosphate + ADP (R06836, EC 2.7.4.23). Catalysed by ribose 1,5-bisphosphokinase: phnN (NLA06_04235).
- Pyruvate <=> L-Cysteine. L-Cysteine + H2O <=> Hydrogen sulfide + Pyruvate + Ammonia (R00782, EC 4.4.1.13). Catalysed by cysteine-S-conjugate beta-lyase: metC.
- L-Cystine <=> Thiocysteine. L-Cystine + H2O <=> Pyruvate + Ammonia + Thiocysteine (R02408, EC 4.4.1.13). Catalysed by cysteine-S-conjugate beta-lyase: metC.
- L-Cysteate <=> 3-Sulfopyruvate. L-Cysteate + 2-Oxoglutarate <=> 3-Sulfopyruvate + L-Glutamate (R02433, EC 2.6.1.1). Catalysed by aspartate aminotransferase: NLA06_14900; aspartate aminotransferase: NLA06_16405.
- D-Alanine <=> D-Alanyl-D-alanine. ATP + 2 D-Alanine <=> ADP + Orthophosphate + D-Alanyl-D-alanine (R01150, EC 6.3.2.4). Catalysed by D-alanine-D-alanine ligase: NLA06_08880, NLA06_08885, NLA06_12275.
- D-Cysteine <=> Pyruvate. D-Cysteine + H2O <=> Hydrogen sulfide + Ammonia + Pyruvate (R01874, EC 4.4.1.15). Catalysed by D-cysteine desulfhydrase: NLA06_10440.
- 3-Sulfinylpyruvate <=> 3-Sulfino-L-alanine. 3-Sulfino-L-alanine + 2-Oxoglutarate <=> 3-Sulfinylpyruvate + L-Glutamate (R02619, EC 2.6.1.1). Catalysed by aspartate aminotransferase: NLA06_14900; aspartate aminotransferase: NLA06_16405.
- L-Cysteine + [Enzyme]-cysteine <=> [Enzyme]-S-sulfanylcysteine. [Enzyme]-cysteine + L-Cysteine <=> [Enzyme]-S-sulfanylcysteine + L-Alanine (R07460, EC 2.8.1.7). Catalysed by cysteine desulfurase: NLA06_10220.
- 2-Hydroxyethanesulfonate <=> Acetaldehyde. 2-Hydroxyethanesulfonate <=> Acetaldehyde + Sulfite (R12763, EC 4.4.1.38). Catalysed by isethionate sulfite-lyase: NLA06_05930; isethionate sulfite-lyase activating enzyme: NLA06_05935.
- Sulfoacetaldehyde <=> Acetyl phosphate. Sulfoacetaldehyde + Orthophosphate <=> Acetyl phosphate + Sulfite (R05651, EC 2.3.3.15). Catalysed by sulfoacetaldehyde acetyltransferase: xsc (NLA06_05980).
- Mercaptopyruvate <=> L-Cysteine. L-Cysteine + 2-Oxoglutarate <=> Mercaptopyruvate + Glutamate (R00896, EC 2.6.1.1). Catalysed by aspartate aminotransferase: NLA06_14900; aspartate aminotransferase: NLA06_16405.
- Phosphoenolpyruvate <=> Pyruvate. Nucleoside triphosphate + Pyruvate <=> NDP + Phosphoenolpyruvate (R02320, EC 2.7.1.40). Catalysed by pyruvate kinase: pyk.
- Oxaloacetate <=> L-Aspartate. L-Aspartate + H2O + Oxygen <=> Oxaloacetate + Ammonia + Hydrogen peroxide (R00357, EC 1.4.3.16). Catalysed by L-aspartate oxidase: nadB.
- L-Threonine O-3-phosphate <=> D-1-Aminopropan-2-ol O-phosphate. L-Threonine O-3-phosphate <=> D-1-Aminopropan-2-ol O-phosphate + CO2 (R06530, EC 4.1.1.81). Catalysed by threonine-phosphate decarboxylase: NLA06_17160.
- 2-Oxoglutarate <=> Succinyl-CoA. 2-Oxoglutarate + CoA + NAD+ <=> Succinyl-CoA + CO2 + NADH + H+ (R08549, EC 1.2.1.105). Catalysed by dihydrolipoyl dehydrogenase: NLA06_02945, lpdA.
- D-Glutamate <=> D-Glutamine. D-Glutamine + H2O <=> D-Glutamate + Ammonia (R01579, EC 3.5.1.2). Catalysed by phosphoribosylformylglycinamidine synthase subunit PurQ / glutaminase: NLA06_12160.
- 5'-Methylthioadenosine <=> 5'-S-Methyl-5'-thioinosine. 5'-Methylthioadenosine + H2O <=> 5'-S-Methyl-5'-thioinosine + Ammonia (R09660, EC 3.5.4.31). Catalysed by 5-methylthioadenosine/S-adenosylhomocysteine deaminase: NLA06_00215.
- (S)-3-Hydroxyisobutyrate <=> (S)-Methylmalonate semialdehyde. (S)-3-Hydroxyisobutyrate + NAD+ <=> (S)-Methylmalonate semialdehyde + NADH + H+ (R05066, EC 1.1.1.31). Catalysed by 3-hydroxyisobutyrate dehydrogenase: NLA06_08440.
- Phenylpyruvate <=> 2-Hydroxy-3-phenylpropenoate (R01378, EC 5.3.2.1). Catalysed by phenylpyruvate tautomerase: NLA06_02695.
- L-Phenylalanine <=> 2-Phenylacetamide. L-Phenylalanine + Oxygen <=> 2-Phenylacetamide + CO2 (R00698, EC 1.11.1.21). Catalysed by catalase-peroxidase: katG (NLA06_08295).
- 3-(4-Hydroxyphenyl)pyruvate <=> 2-Hydroxy-3-(4-hydroxyphenyl)propenoate (R03342, EC 5.3.2.1). Catalysed by phenylpyruvate tautomerase: NLA06_02695.
- 4-Coumaryl alcohol <=> p-Hydroxyphenyl lignin (R04007, EC 1.11.1.21). Catalysed by catalase-peroxidase: katG.
- Coniferyl alcohol <=> Guaiacyl lignin (R02596, EC 1.11.1.21). Catalysed by catalase-peroxidase: katG.
- Sinapyl alcohol <=> Syringyl lignin (R03919, EC 1.11.1.21). Catalysed by catalase-peroxidase: katG.
- Itaconate <=> Itaconyl-CoA. ATP + Itaconate + CoA <=> ADP + Orthophosphate + Itaconyl-CoA (R02404, EC 6.2.1.5). Catalysed by succinyl-CoA synthetase alpha subunit: NLA06_05965, sucD; succinyl-CoA synthetase beta subunit: NLA06_05970.
- 6-Deoxy-5-ketofructose 1-phosphate <=> 2-Amino-3,7-dideoxy-D-threo-hept-6-ulosonic acid. L-Aspartate 4-semialdehyde + 6-Deoxy-5-ketofructose 1-phosphate <=> 2-Amino-3,7-dideoxy-D-threo-hept-6-ulosonic acid + Hydroxypyruvaldehyde phosphate (R08568, EC 2.2.1.10). Catalysed by fructose-bisphosphate aldolase / 2-amino-3,7-dideoxy-D-threo-hept-6-ulosonate synthase: NLA06_14000.
- 2-Amino-3,7-dideoxy-D-threo-hept-6-ulosonic acid <=> 3-Dehydroquinate. 2-Amino-3,7-dideoxy-D-threo-hept-6-ulosonic acid + H2O + NAD+ <=> 3-Dehydroquinate + Ammonia + NADH + H+ (R08569, EC 1.4.1.24). Catalysed by 3-dehydroquinate synthase II: NLA06_14005.
- D-Fructose 6-phosphate <=> D-Fructose 1,6-bisphosphate. Diphosphate + D-Fructose 6-phosphate <=> Orthophosphate + D-Fructose 1,6-bisphosphate (R00764, EC 2.7.1.90). Catalysed by ATP-dependent phosphofructokinase / diphosphate-dependent phosphofructokinase: NLA06_02405.
- GTP <=> GMP. GTP + H2O <=> GMP + Diphosphate (R00426, EC 3.6.1.9). Catalysed by nucleoside triphosphate diphosphatase: mazG.
- GTP <=> Guanosine 3'-diphosphate 5'-triphosphate. ATP + GTP <=> AMP + Guanosine 3'-diphosphate 5'-triphosphate (R00429, EC 2.7.6.5). Catalysed by GTP diphosphokinase / guanosine-3',5'-bis(diphosphate) 3'-diphosphatase: NLA06_10775.
- Guanosine 3',5'-bis(diphosphate) <=> GDP. Guanosine 3',5'-bis(diphosphate) + H2O <=> GDP + Diphosphate (R00336, EC 3.1.7.2). Catalysed by GTP diphosphokinase / guanosine-3',5'-bis(diphosphate) 3'-diphosphatase: NLA06_10775.
- GDP <=> GTP. GTP + Pyruvate <=> GDP + Phosphoenolpyruvate (R00430, EC 2.7.1.40). Catalysed by pyruvate kinase: pyk.
- GTP <=> 3',5'-Cyclic GMP. GTP <=> 3',5'-Cyclic GMP + Diphosphate (R00434, EC 4.6.1.1). Catalysed by adenylate cyclase, class 2: NLA06_05770.
- Guanine <=> GMP. GMP + Diphosphate <=> Guanine + 5-Phospho-alpha-D-ribose 1-diphosphate (R01229, EC 2.4.2.22, 2.4.2.8). Catalysed by hypoxanthine phosphoribosyltransferase: hpt (NLA06_09310); xanthine phosphoribosyltransferase: gpt (NLA06_16160).
- Xanthine <=> Xanthosine 5'-phosphate. Xanthosine 5'-phosphate + Diphosphate <=> Xanthine + 5-Phospho-alpha-D-ribose 1-diphosphate (R02142, EC 2.4.2.22, 2.4.2.8). Catalysed by hypoxanthine phosphoribosyltransferase: hpt; xanthine phosphoribosyltransferase: gpt.
- Xanthosine 5'-phosphate <=> Xanthosine. Xanthosine 5'-phosphate + H2O <=> Xanthosine + Orthophosphate (R02719, EC 3.1.3.5). Catalysed by 5'-nucleotidase: NLA06_07880; 5'/3'-nucleotidase: surE.
- Xanthosine <=> Xanthine. Xanthosine + Orthophosphate <=> Xanthine + alpha-D-Ribose 1-phosphate (R02297, EC 2.4.2.1). Catalysed by purine-nucleoside phosphorylase: NLA06_11250; purine/pyrimidine-nucleoside phosphorylase: NLA06_03950.
- dGTP <=> dGMP. dGTP + H2O <=> dGMP + Diphosphate (R01855, EC 3.6.1.-). Catalysed by XTP/dITP diphosphohydrolase: rdgB (NLA06_14135).
- Deoxyguanosine <=> dGMP. dGMP + H2O <=> Deoxyguanosine + Orthophosphate (R01968, EC 3.1.3.5). Catalysed by 5'-nucleotidase: NLA06_07880; 5'/3'-nucleotidase: surE.
- Deoxyguanosine <=> Guanine. Deoxyguanosine + Orthophosphate <=> Guanine + 2-Deoxy-D-ribose 1-phosphate (R01969, EC 2.4.2.1). Catalysed by purine-nucleoside phosphorylase: NLA06_11250.
- GTP <=> dGTP. GTP + Formate <=> dGTP + CO2 + H2O (R11633, EC 1.1.98.6). Catalysed by ribonucleoside-triphosphate reductase (formate): NLA06_16890.
- Folinic acid <=> 5,10-Methenyltetrahydrofolate. ATP + Folinic acid + H+ <=> ADP + Orthophosphate + 5,10-Methenyltetrahydrofolate (R02301, EC 6.3.3.2). Catalysed by 5-formyltetrahydrofolate cyclo-ligase: NLA06_03650.
- Tetrahydrofolate <=> 10-Formyltetrahydrofolate. L-Methionyl-tRNA + 10-Formyltetrahydrofolate <=> Tetrahydrofolate + N-Formylmethionyl-tRNA (R03940, EC 2.1.2.9). Catalysed by methionyl-tRNA formyltransferase: fmt (NLA06_14170).
- Tetrahydrofolate <=> 5,10-Methenyltetrahydrofolate. 5'-Phosphoribosylglycinamide + 5,10-Methenyltetrahydrofolate + H2O <=> 5'-Phosphoribosyl-N-formylglycinamide + Tetrahydrofolate (R04326, EC 2.1.2.2). Catalysed by phosphoribosylglycinamide formyltransferase 1: purN.
- L-Methionine <=> Methanethiol. O-Acetyl-L-homoserine + Methanethiol <=> L-Methionine + Acetate (R00651, EC 2.5.1.49). Catalysed by O-acetylhomoserine (thiol)-lyase: NLA06_02375.
- Hydrogen sulfide <=> Thiosulfate. Thiosulfate + Menaquinol <=> Sulfite + Hydrogen sulfide + Menaquinone (R10149, EC 1.8.5.5). Catalysed by thiosulfate reductase / polysulfide reductase chain A: NLA06_10375, NLA06_12095, NLA06_14260.
- Adenylyl sulfate <=> P1,P4-Bis(5'-adenosyl)tetraphosphate. Adenylyl sulfate + ATP <=> Sulfate + P1,P4-Bis(5'-adenosyl)tetraphosphate (R01618, EC 2.7.7.53). Catalysed by ATP adenylyltransferase: NLA06_06445.
- Adenosine <=> Adenine. Adenosine + Orthophosphate <=> Adenine + alpha-D-Ribose 1-phosphate (R01561, EC 2.4.2.1). Catalysed by purine-nucleoside phosphorylase: NLA06_11250; purine-nucleoside/S-methyl-5'-thioadenosine phosphorylase / adenosine deaminase: NLA06_03645; purine/pyrimidine-nucleoside phosphorylase: NLA06_03950.
- P1,P4-Bis(5'-adenosyl)tetraphosphate <=> ADP. ADP + ATP <=> Orthophosphate + P1,P4-Bis(5'-adenosyl)tetraphosphate (R00126, EC 2.7.7.53). Catalysed by ATP adenylyltransferase: NLA06_06445.
- ATP <=> AMP. ATP + H2O <=> AMP + Diphosphate (R00087, EC 3.6.1.9). Catalysed by nucleoside triphosphate diphosphatase: mazG.
- ATP <=> 3',5'-Cyclic AMP. ATP <=> 3',5'-Cyclic AMP + Diphosphate (R00089, EC 4.6.1.1). Catalysed by adenylate cyclase, class 2: NLA06_05770.
- dATP <=> dADP. dATP + Pyruvate <=> dADP + Phosphoenolpyruvate (R01138, EC 2.7.1.40). Catalysed by pyruvate kinase: pyk.
- dADP <=> dAMP. ATP + dAMP <=> ADP + dADP (R01547, EC 2.7.4.3). Catalysed by adenylate kinase: NLA06_04060.
- dAMP <=> Deoxyadenosine. dAMP + H2O <=> Deoxyadenosine + Orthophosphate (R02088, EC 3.1.3.5). Catalysed by 5'-nucleotidase: NLA06_07880; 5'/3'-nucleotidase: surE.
- Deoxyadenosine <=> Adenine. Deoxyadenosine + Orthophosphate <=> Adenine + 2-Deoxy-D-ribose 1-phosphate (R02557, EC 2.4.2.1). Catalysed by purine-nucleoside phosphorylase: NLA06_11250.
- ATP <=> dATP. ATP + Formate <=> dATP + CO2 + H2O (R11634, EC 1.1.98.6). Catalysed by ribonucleoside-triphosphate reductase (formate): NLA06_16890.
- Methanethiol <=> Dimethyl sulfide. S-Adenosyl-L-methionine + Methanethiol <=> S-Adenosyl-L-homocysteine + Dimethyl sulfide (R11546, EC 2.1.1.334). Catalysed by methanethiol S-methyltransferase: NLA06_14680.
- Cob(I)yrinate a,c diamide <=> Adenosyl cobyrinate a,c diamide. Cob(I)yrinate a,c diamide + ATP <=> Adenosyl cobyrinate a,c diamide + Triphosphate (R05220, EC 2.5.1.17). Catalysed by cob(I)alamin adenosyltransferase: NLA06_00220.
- Hypoxanthine <=> Adenine. Adenine + H2O <=> Hypoxanthine + Ammonia (R01244, EC 3.5.4.2). Catalysed by adenine deaminase: ade (NLA06_08325).
- Hypoxanthine <=> Deoxyinosine. Deoxyinosine + Orthophosphate <=> Hypoxanthine + 2-Deoxy-D-ribose 1-phosphate (R02748, EC 2.4.2.1). Catalysed by purine-nucleoside phosphorylase: NLA06_11250.
- IMP <=> Hypoxanthine. IMP + Diphosphate <=> Hypoxanthine + 5-Phospho-alpha-D-ribose 1-diphosphate (R01132, EC 2.4.2.8). Catalysed by hypoxanthine phosphoribosyltransferase: hpt.
- Dimethylallyl diphosphate <=> tRNA containing 6-isopentenyladenosine. Dimethylallyl diphosphate + tRNA adenine <=> Diphosphate + tRNA containing 6-isopentenyladenosine (R01122, EC 2.5.1.75). Catalysed by tRNA dimethylallyltransferase: miaA (NLA06_10945).
- D-Fructose <=> D-Fructose 6-phosphate. ATP + D-Fructose <=> ADP + D-Fructose 6-phosphate (R00760, EC 2.7.1.4). Catalysed by fructokinase: NLA06_14520.
- D-Fructose 1-phosphate <=> Glycerone phosphate. D-Fructose 1-phosphate <=> Glycerone phosphate + D-Glyceraldehyde (R02568, EC 4.1.2.13). Catalysed by fructose-bisphosphate aldolase, class II: fba; fructose-bisphosphate aldolase, class I: NLA06_15480; fructose-bisphosphate aldolase / 2-amino-3,7-dideoxy-D-threo-hept-6-ulosonate synthase: NLA06_14000.
- D-Mannose <=> D-Mannose 6-phosphate. Protein N(pi)-phospho-L-histidine + D-Mannose <=> Protein histidine + D-Mannose 6-phosphate (R02630, EC 2.7.1.191). Catalysed by mannose PTS system EIIA component: NLA06_12215; mannose PTS system EIID component: NLA06_16455.
- beta-D-Glucose <=> beta-D-Glucose 6-phosphate. ATP + beta-D-Glucose <=> ADP + beta-D-Glucose 6-phosphate (R01600, EC 2.7.1.2). Catalysed by glucokinase: NLA06_10165.
- CTP <=> CMP. CTP + H2O <=> CMP + Diphosphate (R00515, EC 3.6.1.9, 3.6.1.-). Catalysed by nucleoside triphosphate diphosphatase: mazG; nucleoside triphosphate pyrophosphatase: NLA06_02940.
- CMP <=> Cytidine. CMP + H2O <=> Cytidine + Orthophosphate (R00511, EC 3.1.3.5). Catalysed by 5'-nucleotidase: NLA06_07880; 5'/3'-nucleotidase: surE.
- Cytidine <=> Uridine. Cytidine + H2O <=> Uridine + Ammonia (R01878, EC 3.5.4.5). Catalysed by cytidine deaminase: NLA06_09215.
- Uracil <=> Cytosine. Cytosine + H2O <=> Uracil + Ammonia (R00974, EC 3.5.4.1). Catalysed by cytosine/creatinine deaminase: NLA06_14635.
- Cytidine <=> Cytosine. Cytidine + Orthophosphate <=> Cytosine + alpha-D-Ribose 1-phosphate (R02296, EC 2.4.2.2). Catalysed by purine/pyrimidine-nucleoside phosphorylase: NLA06_03950.
- CDP <=> CMP. ATP + CMP <=> ADP + CDP (R00512, EC 2.7.4.25). Catalysed by CMP/dCMP kinase: cmk (NLA06_10350).
- dUDP <=> dUMP. ATP + dUMP <=> ADP + dUDP (R02098, EC 2.7.4.9). Catalysed by dTMP kinase: tmk.
- dUMP <=> dCMP. dCMP + H2O <=> dUMP + Ammonia (R01663, EC 3.5.4.12). Catalysed by dCMP deaminase: NLA06_00320.
- dUTP <=> UTP. UTP + Formate <=> dUTP + CO2 + H2O (R11635, EC 1.1.98.6). Catalysed by ribonucleoside-triphosphate reductase (formate): NLA06_16890.
- CTP <=> dCTP. CTP + Formate <=> dCTP + CO2 + H2O (R11636, EC 1.1.98.6). Catalysed by ribonucleoside-triphosphate reductase (formate): NLA06_16890.
- L-Lysine <=> (3S)-3,6-Diaminohexanoate (R00461, EC 5.4.3.2). Catalysed by lysine 2,3-aminomutase: NLA06_08890, ablA (NLA06_11895).
- L-Serine <=> Dehydroalanine. L-Serine <=> Dehydroalanine + H2O (R00590, EC 4.3.1.17). Catalysed by L-serine dehydratase: NLA06_04860.
- L-Serine <=> 5,10-Methylenetetrahydromethanopterin. L-Serine + 5,6,7,8-Tetrahydromethanopterin <=> 5,10-Methylenetetrahydromethanopterin + Glycine + H2O (R09099, EC 2.1.2.1). Catalysed by glycine hydroxymethyltransferase: NLA06_00325.
- Chitobiose <=> N-Acetyl-D-glucosamine. Chitobiose + H2O <=> 2 N-Acetyl-D-glucosamine (R00022, EC 3.2.1.52). Catalysed by beta-N-acetylhexosaminidase: NLA06_14590.
- Hydroxyproline <=> L-1-Pyrroline-3-hydroxy-5-carboxylate. Hydroxyproline + NAD+ <=> L-1-Pyrroline-3-hydroxy-5-carboxylate + NADH + H+ (R03291, EC 1.5.1.2). Catalysed by pyrroline-5-carboxylate reductase: proC.
- Hydroxyproline <=> L-1-Pyrroline-3-hydroxy-5-carboxylate. Hydroxyproline + NADP+ <=> L-1-Pyrroline-3-hydroxy-5-carboxylate + NADPH + H+ (R03293, EC 1.5.1.2). Catalysed by pyrroline-5-carboxylate reductase: proC.
- Hydroxyproline <=> (S)-1-Pyrroline-5-carboxylate. Hydroxyproline <=> (S)-1-Pyrroline-5-carboxylate + H2O (R11819, EC 4.2.1.172). Catalysed by trans-4-hydroxy-L-proline dehydratase: NLA06_01160.
- alpha-D-Ribose 1-phosphate <=> D-Ribose 5-phosphate (R01057, EC 5.4.2.2, 5.4.2.7). Catalysed by phosphoglucomutase: pgm; phosphopentomutase: NLA06_03385.
- UMP <=> UTP. UTP + H2O <=> UMP + Diphosphate (R00662, EC 3.6.1.9, 3.6.1.-). Catalysed by nucleoside triphosphate diphosphatase: mazG; nucleoside triphosphate pyrophosphatase: NLA06_02940.
- UMP <=> Uridine. UMP + H2O <=> Uridine + Orthophosphate (R00963, EC 3.1.3.5). Catalysed by 5'-nucleotidase: NLA06_07880; 5'/3'-nucleotidase: surE.
- UMP <=> Uracil. UMP + Diphosphate <=> Uracil + 5-Phospho-alpha-D-ribose 1-diphosphate (R00966, EC 2.4.2.9). Catalysed by uracil phosphoribosyltransferase: upp (NLA06_12440); pyrimidine operon attenuation protein / uracil phosphoribosyltransferase: pyrR (NLA06_03410).
- Thiamin diphosphate <=> Thiamin triphosphate. Thiamin diphosphate + ADP <=> Thiamin triphosphate + AMP (R11319, EC 2.7.4.3). Catalysed by adenylate kinase: NLA06_04060.
- Inositol 1-phosphate <=> myo-Inositol. Inositol 1-phosphate + H2O <=> myo-Inositol + Orthophosphate (R01185, EC 3.1.3.25). Catalysed by myo-inositol-1(or 4)-monophosphatase: NLA06_04040.
- Menaquinone <=> Menaquinol. Menaquinone + H+ + NADH <=> Menaquinol + NAD+ (R02964, EC 1.6.5.2). Catalysed by NAD(P)H dehydrogenase (quinone): NLA06_17225; NAD(P)H dehydrogenase (quinone): wrbA (NLA06_15880).
- 2-Polyprenyl-6-methoxy-1,4-benzoquinone <=> 2-Polyprenyl-3-methyl-6-methoxy-1,4-benzoquinone. 2-Polyprenyl-6-methoxy-1,4-benzoquinone + S-Adenosyl-L-methionine <=> 2-Polyprenyl-3-methyl-6-methoxy-1,4-benzoquinone + S-Adenosyl-L-homocysteine (R08774). Catalysed by demethylmenaquinone methyltransferase / 2-methoxy-6-polyprenyl-1,4-benzoquinol methylase: NLA06_15005.
- Links Ubiquinol and Ubiquinone. 2 Ubiquinol + Oxygen + 4 H+ <=> 2 Ubiquinone + 2 H2O + 4 H+ (R11325, EC 7.1.1.7). Catalysed by cytochrome bd ubiquinol oxidase subunit I: NLA06_12580; cytochrome bd ubiquinol oxidase subunit II: cydB (NLA06_12585).
- Carboxynorspermidine <=> Norspermidine. Carboxynorspermidine <=> Norspermidine + CO2 (R09082, EC 4.1.1.96). Catalysed by carboxynorspermidine decarboxylase: nspC (NLA06_01350).
- L-Aspartate 4-semialdehyde <=> L-Homocysteine. Hydrogen sulfide + L-Aspartate 4-semialdehyde + 2 Reduced ferredoxin + 2 H+ <=> L-Homocysteine + H2O + 2 Oxidized ferredoxin (R12505, EC 2.8.1.16). Catalysed by L-aspartate semialdehyde sulfurtransferase: NLA06_15430; L-aspartate semialdehyde sulfurtransferase ferredoxin: NLA06_10525.
- meso-2,6-Diaminoheptanedioate <=> UDP-N-acetylmuramoyl-L-alanyl-gamma-D-glutamyl-meso-2,6-diaminopimelate. ATP + UDP-N-acetylmuramoyl-L-alanyl-D-glutamate + meso-2,6-Diaminoheptanedioate <=> ADP + Orthophosphate + UDP-N-acetylmuramoyl-L-alanyl-gamma-D-glutamyl-meso-2,6-diaminopimelate (R02788, EC 6.3.2.13). Catalysed by UDP-N-acetylmuramoyl-L-alanyl-D-glutamate--2,6-diaminopimelate ligase: NLA06_12975.
- UDP-N-acetylmuramoyl-L-alanyl-gamma-D-glutamyl-meso-2,6-diaminopimelate <=> UDP-N-acetylmuramoyl-L-alanyl-D-glutamyl-6-carboxy-L-lysyl-D-alanyl-D-alanine. ATP + UDP-N-acetylmuramoyl-L-alanyl-gamma-D-glutamyl-meso-2,6-diaminopimelate + D-Alanyl-D-alanine <=> ADP + Orthophosphate + UDP-N-acetylmuramoyl-L-alanyl-D-glutamyl-6-carboxy-L-lysyl-D-alanyl-D-alanine (R04617, EC 6.3.2.10). Catalysed by UDP-N-acetylmuramoyl-tripeptide--D-alanyl-D-alanine ligase: NLA06_12970.
- UDP-N-acetylmuramoyl-L-alanyl-D-glutamyl-6-carboxy-L-lysyl-D-alanyl-D-alanine <=> Undecaprenyl-diphospho-N-acetylmuramoyl-L-alanyl-D-glutamyl-meso-2,6-diaminopimeloyl-D-alanyl-D-alanine. UDP-N-acetylmuramoyl-L-alanyl-D-glutamyl-6-carboxy-L-lysyl-D-alanyl-D-alanine + di-trans,poly-cis-Undecaprenyl phosphate <=> UMP + Undecaprenyl-diphospho-N-acetylmuramoyl-L-alanyl-D-glutamyl-meso-2,6-diaminopimeloyl-D-alanyl-D-alanine (R05630, EC 2.7.8.13). Catalysed by phospho-N-acetylmuramoyl-pentapeptide-transferase: mraY (NLA06_12965).
- Undecaprenyl-diphospho-N-acetylmuramoyl-L-alanyl-D-glutamyl-meso-2,6-diaminopimeloyl-D-alanyl-D-alanine <=> Undecaprenyl-diphospho-N-acetylmuramoyl-(N-acetylglucosamine)-L-alanyl-D-glutamyl-meso-2,6-diaminopimeloyl-D-alanyl-D-alanine. Undecaprenyl-diphospho-N-acetylmuramoyl-L-alanyl-D-glutamyl-meso-2,6-diaminopimeloyl-D-alanyl-D-alanine + UDP-N-acetyl-alpha-D-glucosamine <=> Undecaprenyl-diphospho-N-acetylmuramoyl-(N-acetylglucosamine)-L-alanyl-D-glutamyl-meso-2,6-diaminopimeloyl-D-alanyl-D-alanine + UDP (R05032, EC 2.4.1.227). Catalysed by UDP-N-acetylglucosamine--N-acetylmuramyl-(pentapeptide) pyrophosphoryl-undecaprenol N-acetylglucosamine transferase: murG (NLA06_12950).
- UDP-glucose <=> D-Glucose 1-phosphate. UDP-glucose + H2O <=> UMP + D-Glucose 1-phosphate (R00287, EC 3.6.1.9). Catalysed by nucleoside triphosphate diphosphatase: mazG.
- Sucrose <=> D-Fructose. Sucrose + Amylose <=> D-Fructose + Amylose (R01823, EC 2.4.1.4). Catalysed by amylosucrase: NLA06_14535.
- 3-Hydroxyanthranilate <=> Cinnavalininate. 2 3-Hydroxyanthranilate + 4 Oxygen <=> Cinnavalininate + 2 Superoxide + 2 Hydrogen peroxide + 2 H+ (R02670, EC 1.11.1.21). Catalysed by catalase-peroxidase: katG.
- Nicotinate D-ribonucleotide <=> Deamino-NAD+. Deamino-NAD+ + H2O <=> AMP + Nicotinate D-ribonucleotide (R03004, EC 3.6.1.22, 3.6.1.9). Catalysed by NAD+ diphosphatase: nudC (NLA06_04100); nucleoside triphosphate diphosphatase: mazG.
- Nicotinate D-ribonucleotide <=> Nicotinate D-ribonucleoside. Nicotinate D-ribonucleotide + H2O <=> Nicotinate D-ribonucleoside + Orthophosphate (R03346, EC 3.1.3.5). Catalysed by 5'-nucleotidase: NLA06_07880; 5'/3'-nucleotidase: surE.
- Nicotinate D-ribonucleoside <=> Nicotinate. Nicotinate D-ribonucleoside + Orthophosphate <=> Nicotinate + alpha-D-Ribose 1-phosphate + H+ (R02295, EC 2.4.2.1). Catalysed by purine-nucleoside phosphorylase: NLA06_11250.
- NAD+ <=> NADP+. ATP + NAD+ <=> ADP + NADP+ (R00104, EC 2.7.1.23). Catalysed by NAD+ kinase: NLA06_01060.
